A KEGG organism pathway
Organism: Chlamydia psittaci 6BC (Prokaryotes > Bacteria > Chlamydiota > Chlamydia)
Projected from a reference pathway through KEGG orthologs, so not all of it need apply to this organism.

## Reactions
Phenol => 4-Hydroxybenzoate. 4-Hydroxybenzoate <=> Phenol + CO2 (R01238, EC 4.1.1.61). Catalysed by flavin prenyltransferase: G5O_0553.

Name of this pathway: Degradation of aromatic compounds - Chlamydia psittaci 6BC
KEGG pathway chb01220
Class: Pathway map
